Glycine, serine and threonine metabolism in Sneathia vaginalis
Subsystem of KBase model GCF_000973085.1, a genome-scale metabolic model of Sneathia vaginalis. It holds 11 reactions and 8 genes.
The model file names no subsystems; reactions are grouped by the subsystem or pathway that their identifiers have in BiGG, VMH, KEGG or MetaCyc, so a group may be only a fragment of its pathway.

reaction | equation | compartment | EC | gene rule | PMID
ATP:L-aspartate 4-phosphotransferase | ATP + L-Aspartate <-> ADP + 4-Phospho-L-aspartate | cytosol | 2.7.2.4 | VC03_RS01440 | -
L-Aspartate-4-semialdehyde:NADP+ oxidoreductase (phosphorylating) | NADPH + H+ + 4-Phospho-L-aspartate -> NADP + Phosphate + L-Aspartate4-semialdehyde | cytosol | 1.2.1.11 | VC03_RS01455 | -
L-Homoserine:NAD+ oxidoreductase | NADH + H+ + L-Aspartate4-semialdehyde -> NAD + L-Homoserine | cytosol | 1.1.1.3 | - | -
ATP:(R)-glycerate 3-phosphotransferase | ATP + Glycerate <-> ADP + H+ + 3-Phosphoglycerate | cytosol | 2.7.1.31 | VC03_RS05775 | -
3-Phospho-D-glycerate:NAD+ 2-oxidoreductase | NAD + 3-Phosphoglycerate <-> NADH + H+ + 3-Phosphonooxypyruvate | cytosol | 1.1.1.95 | VC03_RS05400 | -
O-phospho-L-serine phosphohydrolase | H2O + phosphoserine -> Phosphate + L-Serine | cytosol | 3.1.3.3 | VC03_RS03210 and VC03_RS02380 | -
L-serine ammonia-lyase | L-Serine <-> NH3 + Pyruvate | cytosol | 4.2.1.13, 4.3.1.17, 4.3.1.19 | VC03_RS06355 | -
L-serine hydro-lyase [adding 1-C-(indol-3-yl)glycerol 3-phosphate; L-tryptophan and glyceraldehyde-3-phosphate-forming] | L-Serine + Indoleglycerol phosphate -> H2O + L-Tryptophan + Glyceraldehyde3-phosphate | cytosol | 4.2.1.20 | - | -
Succinyl-CoA:glycine C-succinyl-transferase(decarboxylating) | Glycine + H+ + Succinyl-CoA -> CoA + CO2 + 5-Aminolevulinate | cytosol | 2.3.1.37 | - | -
L-threonine acetaldehyde-lyase (glycine-forming) | Glycine + Acetaldehyde -> L-Threonine | cytosol | 4.1.2.5 | - | -
L-threonine ammonia-lyase (2-oxobutanoate-forming) | L-Threonine -> NH3 + 2-Oxobutyrate | cytosol | 4.3.1.19 | ilvA [VC03_RS03985] | -

Genes: VC03_RS06355, VC03_RS01440, VC03_RS05775, VC03_RS01455, ilvA, VC03_RS03210, VC03_RS02380, VC03_RS05400